AGORA2 Staphylococcus epidermidis NIHLM049: Sphingolipid metabolism
Organism: Staphylococcus epidermidis NIHLM049
5 reactions and 4 genes.

1. beta-D-Galactosyl-1,4-beta-D-glucosylceramide galactohydrolase (BGBGCGH)
   beta-D-Galactosyl-1,4-beta-D-glucosylceramide + Water <=> D-Galactose + D-glucosyl-N-acylsphingosine  (cytosol)
   Genes: HMPREF9987_RS06860

2. beta-D-Galactosyl-1,4-beta-D-glucosylceramide galactohydrolase (BGSLGCGH)
   beta-D-Galactosyl-1,4-beta-D-glucosylceramide + Water <=> beta D-Galactose + D-glucosyl-N-acylsphingosine  (cytosol)
   Genes: HMPREF9987_RS06860

3. Sphingomyelin Phosphodiesterase (HMR_0795), EC 3.1.4.12
   Water + sphingomyelin betaine => choline phosphate(1-) + N-acylsphingosine + proton  (cytosol)
   Genes: HMPREF9987_RS07115 or HMPREF9987_RS00805

4. S-Adenosyl-L-Methionine:Phosphodimethylethanolamine N-Methyltransferase (r0789), EC 2.1.1.103
   Phosphodimethylethanolamine + S-Adenosyl-L-methionine <=> S-Adenosyl-L-homocysteine + choline phosphate(1-)  (cytosol)
   Genes: WP_001832921.1

5. S-Adenosyl-L-Methionine:Methylethanolamine Phosphate N-Methyltransferase (r0788), EC 2.1.1.103
   N-methylethanolaminium phosphate(1-) + S-Adenosyl-L-methionine <=> Phosphodimethylethanolamine + S-Adenosyl-L-homocysteine + 2 proton  (cytosol)
   Genes: WP_001832921.1

Genes: HMPREF9987_RS06860, HMPREF9987_RS07115, HMPREF9987_RS00805, WP_001832921.1